blankName (saracardoso/Metabolic_Models): Glucocorticoid biosynthesis
Organism: Homo sapiens
11 reactions and 8 genes.

reaction | equation | compartment | EC | gene rule | PMID
MAR01979 | NAD+ + pregnenolone => H+ + NADH + pregn-5-ene-3,20-dione | cytosol | 1.1.1.145 | HSD3B1 or HSD3B2 | 2243100, 2770297, 1944309, 12832414 Closed in the default model.
MAR01980 | pregn-5-ene-3,20-dione => progesterone | cytosol | 5.3.3.1 | HSD3B1 or HSD3B2 | 2243100, 2770297, 1944309, 12832414 Closed in the default model.
MAR01981 | H+ + NADPH + O2 + progesterone => 17alpha-hydroxyprogesterone + H2O + NADP+ | cytosol | 1.14.99.9 | CYP17A1 | 10406467
MAR01985 | 17alpha-hydroxyprogesterone + NADPH + O2 => 4-androstene-3,17-dione + acetate + H2O + NADP+ | cytosol | 1.14.99.- | CYP17A1 or BCO2 | 7578007, 10049998, 10049998, 7578007 Closed in the default model.
MAR01988 | 17alpha-hydroxyprogesterone + H+ + NADPH + O2 => 11-deoxycortisol + H2O + NADP+ | cytosol | 1.14.99.10 | CYP21A2 | 3487786, 3038528 Closed in the default model.
MAR01987 | 17alpha-hydroxyprogesterone + NADPH + O2 <=> 4-androstene-3,17-dione + acetate + H2O + NADP+ | endoplasmic reticulum | 1.14.99.- | CYP17A1 or BCO2 | 7578007, 10049998, 10049998, 7578007
MAR01995 | 11-deoxycortisol + H+ + NADPH + O2 => cortisol + H2O + NADP+ | mitochondria | 1.14.15.4 | CYP11B1 or CYP11B2 | 2592361, 1741400, 9536209 Closed in the default model.
MAR02000 | cortisol + H+ + 2 NADPH + O2 => 11beta-hydroxyandrost-4-ene-3,17-dione + acetate + 2 H2O + 2 NADP+ | mitochondria | 1.14.15.4, 1.14.99.- | CYP17A1 or CYP11B1 or CYP11B2 or BCO2 | 10049998
MAR01996 | cortisol + NADP+ => cortisone + H+ + NADPH | cytosol | 1.1.1.146 | HSD11B1 | 1885595 Closed in the default model.
MAR01999 | cortisol + H+ + 2 NADPH + O2 => 11beta-hydroxyandrost-4-ene-3,17-dione + acetate + 2 H2O + 2 NADP+ | cytosol | 1.14.15.4, 1.14.99.9 | CYP17A1 or CYP11B1 or CYP11B2 or BCO2 | 10049998
MAR02001 | cortisol + H+ + 2 NADPH + O2 => 11beta-hydroxyandrost-4-ene-3,17-dione + acetate + 2 H2O + 2 NADP+ | endoplasmic reticulum | 1.14.15.4, 1.14.99.- | CYP17A1 or CYP11B1 or CYP11B2 or BCO2 | 10049998 Closed in the default model.

Genes: HSD3B1, HSD3B2, CYP17A1, BCO2, CYP21A2, CYP11B1, CYP11B2, HSD11B1